CoA synthesis in Clostridium sp. SS2/1
Subsystem of AGORA 1.03 Clostridium sp. SS2/1, a genome-scale metabolic model of Clostridium sp. SS2/1. It holds 10 reactions and 9 genes.

1. acyl-carrier protein synthase, EC 2.7.8.7
   apoprotein + CoA → acyl carrier protein + H+ + adenosine 3,5-bismonophosphate(4-)  (cytosol)
   Genes: 411484.7.peg.1648

2. 3-methyl-2-oxobutanoate hydroxymethyltransferase, EC 2.1.2.11
   3-methyl-2-oxobutanoate + H2O + 5,10-Methylenetetrahydrofolate → 2-Dehydropantoate + 5,6,7,8-Tetrahydrofolate  (cytosol)
   Genes: 411484.7.peg.2699

3. 2 dehydropantoate 2 reductase
   2-Dehydropantoate + H+ + NADPH ⇌ NADP+ + (R)-Pantoate  (cytosol)
   Genes: 411484.7.peg.1569 or 411484.7.peg.1786

4. pantothenate synthase, EC 6.3.2.1
   beta-alanine + ATP + (R)-Pantoate → AMP + H+ + (R)-Pantothenate + Diphosphate  (cytosol)
   Genes: 411484.7.peg.2700

5. Pantothenate Kinase, EC 2.7.1.33
   ATP + (R)-Pantothenate → D-4-Phosphopantothenate + ADP + H+  (cytosol)
   Genes: 411484.7.peg.2451

6. Phosphopantothenate-Cysteine Ligase, EC 6.3.2, 6.3.2.5
   D-4-Phosphopantothenate + ATP + L-cysteine → N-((R)-4-Phosphopantothenoyl)-L-cysteine + AMP + H+ + Diphosphate  (cytosol)
   Genes: 411484.7.peg.2702

7. Phosphopantothenoylcysteine Decarboxylase, EC 4.1.1.36
   N-((R)-4-Phosphopantothenoyl)-L-cysteine + H+ → CO2 + Pantetheine 4-phosphate  (cytosol)
   Genes: 411484.7.peg.2702

8. Phosphopantetheine Adenylyltransferase (Ec 2.7.7.3)
   ATP + H+ + Pantetheine 4-phosphate → Dephospho-CoA + Diphosphate  (cytosol)
   Genes: 411484.7.peg.655

9. Dephospho Coenzyme A Kinase, EC 2.7.1.24
   ATP + Dephospho-CoA → ADP + CoA + H+  (cytosol)
   Genes: 411484.7.peg.2376

10. (R)-4-Phosphopantothenate:L-Cysteine Ligase Ec:6.3.2.5
   D-4-Phosphopantothenate + CTP + L-cysteine → N-((R)-4-Phosphopantothenoyl)-L-cysteine + CMP + H+ + Diphosphate  (cytosol)
   Genes: 411484.7.peg.2702